Organism: Caenorhabditis elegans
Category: Metabolite Pathway / Metabolic

## Summary
A triglyceride (TG, triacylglycerol, TAG, or triacylglyceride) is an ester derived from glycerol and three fatty acids. Triglycerides are the main constituents of body fat in humans and other animals, as well as vegetable fat (Wikipedia). De novo biosynthesis of triglycerides is also known as the phosphatidic acid pathway. All membrane-localized enzymes are coloured dark green in the image. First, dihydroxyacetone phosphate (or glycerone phosphate) from glycolysis is used by the cytoplasmic enzyme glycerol-3-phosphate dehydrogenase [NAD(+)] to synthesize sn-glycerol 3-phosphate. Second, the mitochondrial outer membrane enzyme glycerol-3-phosphate acyltransferase esterifies an acyl-group to the sn-1 position of sn-glycerol 3-phosphate to form 1-acyl-sn-glycerol 3-phosphate (lysophosphatidic acid or LPA). The next three steps are localized to the endoplasmic reticulum membrane. The enzyme 1-acyl-sn-glycerol-3-phosphate acyltransferase converts LPA into phosphatidic acid (1,2-diacyl-sn-glycerol 3-phosphate) by esterifying an acyl-group to the sn-2 position of the glycerol backbone. Next, phosphatidate phosphatase catalyzes the conversion of phosphatidic acid into diacylglycerol. Last, the enzyme diacylglycerol O-acyltransferase synthesizes triacylglycerol from diacylglycerol and a fatty acyl-CoA.

## Steps
1. NADH + Dihydroxyacetone phosphate + Hydrogen Ion => NAD + Glycerol 3-phosphate; enzyme: Glycerol-3-phosphate dehydrogenase [NAD(+)], cytoplasmic (gpdh-2)
2. Isopentadecanoyl-CoA + Glycerol 3-phosphate => Coenzyme A + LPA(i-15:0/0:0); enzyme: Probable glycerol-3-phosphate acyltransferase, mitochondrial (acl-6)
3. Transport: LPA(i-15:0/0:0) [Mitochondrial Outer Membrane] => LPA(i-15:0/0:0) [Endoplasmic Reticulum Membrane]
4. LPA(i-15:0/0:0) + Palmityl-CoA => Coenzyme A + PA(i-15:0/16:0); enzyme: Putative 1-acyl-sn-glycerol-3-phosphate acyltransferase acl-1 (acl-1)
5. Water + PA(i-15:0/16:0) => DG(i-15:0/16:0/0:0) + Phosphate; enzyme: LiPIN (Mammalian lipodystrophy associated) homolog (lpin-1)
6. DG(i-15:0/16:0/0:0) + Meadoyl-CoA => Coenzyme A + TG(i-15:0/16:0/20:3(5Z,8Z,11Z)); enzyme: O-acyltransferase (mboa-2)

## Linked pathways
Glycolysis via Dihydroxyacetone phosphate

## Proteins
Probable glycerol-3-phosphate dehydrogenase 2 (gpdh-2, P34517); O-acyltransferase (mboa-2, Q9NCE1); LiPIN (Mammalian lipodystrophy associated) homolog (lpin-1, Q9XXT5); Putative 1-acyl-sn-glycerol-3-phosphate acyltransferase acl-1 (acl-1, Q93841); Probable glycerol-3-phosphate acyltransferase, mitochondrial (acl-6, Q22949)

## Metabolites
Coenzyme A; DG(i-15:0/16:0/0:0); Dihydroxyacetone phosphate; Glycerol 3-phosphate; Hydrogen Ion; Isopentadecanoyl-CoA; LPA(i-15:0/0:0); Meadoyl-CoA; NAD; NADH; PA(i-15:0/16:0); Palmityl-CoA; Phosphate; TG(i-15:0/16:0/20:3(5Z,8Z,11Z)); Water

## References
PMID 8944226, PMID 28978773, PMID 26121959, PMID 7906398, PMID 9851916, PMID 11171173

Pathway: De Novo Triacylglycerol Biosynthesis TG(i-15:0/16:0/20:3(5Z,8Z,11Z)) (SMP0085614, PW086633)